Pantothenate and CoA biosynthesis in an organism or community that the file does not name
Subsystem of model_Cauris2020 (icakin/Candidas), a genome-scale metabolic model of an organism or community that the file does not name. It holds 18 reactions and 21 genes.

1. L-Aspartate => beta-Alanine + CO2, EC 4.1.1.15, 4.1.1.11
   C00049_L-Aspartate => C00099_beta-Alanine + C00011  (cytoplasmic)
   Genes: XP_025338113.1 or XP_025338709.1
   KEGG R00489

2. ATP + (R)-Pantoate + beta-Alanine => AMP + Diphosphate + Pantothenate, EC 6.3.2.1
   C00002_ATP + C00522_(R)-Pantoate + C00099_beta-Alanine => C00020_AMP + C00864_Pantothenate + C00013_Diphosphate  (cytoplasmic)
   Genes: XP_025338050.1
   KEGG R02473

3. Dephospho-CoA + H2O <=> Pantetheine 4'-phosphate + AMP, EC 3.6.1.9
   C00882_Dephospho-CoA + C00001 <=> C01134_Pantetheine 4'-phosphate + C00020_AMP  (cytoplasmic)
   Genes: XP_025335823.1 or XP_025336044.1 or XP_025337039.1 or XP_025339445.1
   KEGG R03036

4. ATP + Pantetheine <=> ADP + Pantetheine 4'-phosphate, EC 2.7.1.34, 2.7.1.33
   C00831_Pantetheine + C00002_ATP <=> C00008_ADP + C01134_Pantetheine 4'-phosphate  (cytoplasmic)
   Genes: XP_025335695.1
   KEGG R02971

5. ATP + Pantothenate <=> ADP + D-4'-Phosphopantothenate, EC 2.7.1.33
   C00002_ATP + C00864_Pantothenate <=> C00008_ADP + C03492_D-4'-Phosphopantothenate  (cytoplasmic)
   Genes: XP_025335695.1
   KEGG R03018

6. ATP + N-((R)-Pantothenoyl)-L-cysteine <=> ADP + (R)-4'-Phosphopantothenoyl-L-cysteine, EC 2.7.1.33
   C04079_N-((R)-Pantothenoyl)-L-cysteine + C00002_ATP <=> C04352_(R)-4'-Phosphopantothenoyl-L-cysteine + C00008_ADP  (cytoplasmic)
   Genes: XP_025335695.1
   KEGG R04391

7. (R)-4'-Phosphopantothenoyl-L-cysteine => Pantetheine 4'-phosphate + CO2, EC 4.1.1.36
   C04352_(R)-4'-Phosphopantothenoyl-L-cysteine => C01134_Pantetheine 4'-phosphate + C00011  (cytoplasmic)
   Genes: XP_025334585.1 or XP_025338410.1
   KEGG R03269

8. ATP + Pantetheine 4'-phosphate => Diphosphate + Dephospho-CoA, EC 2.7.7.3
   C01134_Pantetheine 4'-phosphate + C00002_ATP => C00882_Dephospho-CoA + C00013_Diphosphate  (cytoplasmic)
   Genes: XP_025337794.1
   KEGG R03035

9. ATP + Dephospho-CoA => ADP + CoA, EC 2.7.1.24
   C00882_Dephospho-CoA + C00002_ATP => C00008_ADP + C00010_CoA  (cytoplasmic)
   Genes: XP_025334844.1
   KEGG R00130

10. CTP + D-4'-Phosphopantothenate + L-Cysteine => CMP + Diphosphate + (R)-4'-Phosphopantothenoyl-L-cysteine, EC 6.3.2.5
   C00097_L-Cysteine + C03492_D-4'-Phosphopantothenate + C00063_CTP => C04352_(R)-4'-Phosphopantothenoyl-L-cysteine + C00055_CMP + C00013_Diphosphate  (cytoplasmic)
   KEGG R04231

11. (R)-Pantoate + NADP+ <=> 2-Dehydropantoate + NADPH + H+, EC 1.1.1.169
   C00522_(R)-Pantoate + C00006_NADP+ <=> C00005_NADPH + C00080_H+ + C00966_2-Dehydropantoate  (mitochondria)
   Genes: XP_025334843.1 or XP_025335042.1 or XP_025338322.1
   KEGG R02472

12. 2-Oxoglutarate + L-Valine <=> L-Glutamate + 3-Methyl-2-oxobutanoic acid, EC 2.6.1.6, 2.6.1.42
   C00026_2-Oxoglutarate + C00183_L-Valine <=> C00025_L-Glutamate + C00141_3-Methyl-2-oxobutanoic acid  (mitochondria)
   Genes: XP_025337526.1
   KEGG R01214

13. 2-Oxoglutarate + L-Valine <=> L-Glutamate + 3-Methyl-2-oxobutanoic acid, EC 2.6.1.42, 2.6.1.6
   C00183_L-Valine + C00026_2-Oxoglutarate <=> C00141_3-Methyl-2-oxobutanoic acid + C00025_L-Glutamate  (cytoplasmic)
   Genes: XP_025337526.1
   KEGG R01214

14. H2O + 5,10-Methylenetetrahydrofolate + 3-Methyl-2-oxobutanoic acid <=> Tetrahydrofolate + 2-Dehydropantoate, EC 2.1.2.11
   C00143_5,10-Methylenetetrahydrofolate + C00141_3-Methyl-2-oxobutanoic acid + C00001 <=> C00101_Tetrahydrofolate + C00966_2-Dehydropantoate  (cytoplasmic)
   Genes: XP_025338435.1
   KEGG R01226

15. (R)-Pantoate + NADP+ <=> 2-Dehydropantoate + NADPH + H+, EC 1.1.1.169
   C00522_(R)-Pantoate + C00006_NADP+ <=> C00005_NADPH + C00966_2-Dehydropantoate + C00080_H+  (cytoplasmic)
   Genes: XP_025334843.1 or XP_025335042.1 or XP_025338322.1
   KEGG R02472

16. NADPH + H+ + (S)-2-Acetolactate => NADP+ + (R)-2,3-Dihydroxy-3-methylbutanoate, EC 1.1.1.86
   C00005_NADPH + C00080_H+ + C06010_(S)-2-Acetolactate => C04272_(R)-2,3-Dihydroxy-3-methylbutanoate + C00006_NADP+  (cytoplasmic)
   Genes: XP_025334545.1
   KEGG R04439

17. (R)-2,3-Dihydroxy-3-methylbutanoate => H2O + 3-Methyl-2-oxobutanoic acid, EC 4.2.1.9
   C04272_(R)-2,3-Dihydroxy-3-methylbutanoate => C00141_3-Methyl-2-oxobutanoic acid + C00001  (cytoplasmic)
   Genes: XP_025335663.1
   KEGG R04441

18. 2 Pyruvate => CO2 + (S)-2-Acetolactate, EC 2.2.1.6
   2 C00022_Pyruvate => C06010_(S)-2-Acetolactate + C00011  (cytoplasmic)
   Genes: XP_025338499.1 or XP_025339501.1
   KEGG R00226

Genes: XP_025338113.1, XP_025338709.1, XP_025335823.1, XP_025336044.1, XP_025337039.1, XP_025339445.1, XP_025335695.1, XP_025338050.1, XP_025334843.1, XP_025335042.1, XP_025338322.1, XP_025334585.1, XP_025338410.1, XP_025337794.1, XP_025338435.1, XP_025337526.1, XP_025335663.1, XP_025334844.1, XP_025338499.1, XP_025339501.1, XP_025334545.1